One subsystem of v4.1.2 (Halion1/dFBA-Y.lipo), a genome-scale metabolic model of Yarrowia lipolytica: 35 reactions and 20 genes.

1. 2-deoxy-D-arabino-heptulosonate 7-phosphate synthetase, EC 2.5.1.54
   D-erythrose 4-phosphate + H2O + phosphoenolpyruvate => 7-phospho-2-dehydro-3-deoxy-D-arabino-heptonic acid + phosphate  (mitochondrion)
   Genes: YALI0B20020g or YALI0C06952g

2. 3-deoxy-D-arabino-heptulosonate 7-phosphate synthetase, EC 2.5.1.54
   D-erythrose 4-phosphate + H2O + phosphoenolpyruvate => 7-phospho-2-dehydro-3-deoxy-D-arabino-heptonic acid + phosphate  (cytoplasm)
   Genes: YALI0B20020g or YALI0C06952g
   Evidence: PMID 2880280
   Note: Reaction included due to orthology and bidirectional BLAST with S. cerevisiae gene, added by getModelFromHomology

3. 3-dehydroquinate synthase, EC 1.1.1.25, 2.5.1.19, 2.7.1.71, 4.2.1.10, 4.2.3.4
   7-phospho-2-dehydro-3-deoxy-D-arabino-heptonic acid => 3-dehydroquinate + phosphate  (cytoplasm)
   Genes: YALI0F12639g
   Evidence: PMID 6355828
   Note: Reaction included due to orthology and bidirectional BLAST with S. cerevisiae gene, added by getModelFromHomology

4. 3-dehydroquinate dehydratase, EC 1.1.1.25, 2.5.1.19, 2.7.1.71, 4.2.1.10, 4.2.3.4
   3-dehydroquinate => 3-dehydroshikimate + H2O  (cytoplasm)
   Genes: YALI0F12639g
   Note: Reaction included due to orthology and bidirectional BLAST with S. cerevisiae gene, added by getModelFromHomology

5. shikimate dehydrogenase, EC 1.1.1.25, 2.5.1.19, 2.7.1.71, 4.2.1.10, 4.2.3.4
   3-dehydroshikimate + H+ + NADPH => NADP(+) + shikimate  (cytoplasm)
   Genes: YALI0F12639g
   Evidence: PMID 6355828
   Note: Reaction included due to orthology and bidirectional BLAST with S. cerevisiae gene, added by getModelFromHomology

6. prephenate dehydrogenase (NADP), EC 1.3.1.13
   NADP(+) + prephenate => 3-(4-hydroxyphenyl)pyruvate + carbon dioxide + NADPH  (cytoplasm)
   Genes: YALI0F17644g
   Evidence: PMID 2697638
   Note: Reaction included due to orthology and bidirectional BLAST with S. cerevisiae gene, added by getModelFromHomology

7. tyrosine transaminase, EC 2.6.1.39, 2.6.1.57
   3-(4-hydroxyphenyl)pyruvate + L-glutamate <=> 2-oxoglutarate + L-tyrosine  (cytoplasm)
   Genes: YALI0E20977g
   Evidence: PMID 9491082, 9491083
   Note: Reaction included due to orthology and bidirectional BLAST with S. cerevisiae gene, added by getModelFromHomology

8. 2-aminoadipate transaminase, EC 2.6.1.39, 2.6.1.57, 2.6.1.7
   2-oxoadipic acid + L-glutamate <=> 2-oxoglutarate + L-2-aminoadipate  (cytoplasm)
   Genes: YALI0E08360g or YALI0E20977g or YALI0E28787g
   Evidence: PMID 10714900, 19342587
   Note: Reaction included due to orthology and bidirectional BLAST with S. cerevisiae gene, added by getModelFromHomology

9. aspartate transaminase, EC 2.6.1.1
   2-oxoglutarate + L-aspartate <=> L-glutamate + oxaloacetate  (cytoplasm)
   Genes: YALI0B02178g or YALI0F29337g
   Evidence: PMID 1859361
   Note: Reaction included due to bidirectional BLAST with S. cerevisiae gene, added by getModelFromHomology

10. histidinol-phosphate transaminase, EC 2.6.1.9
   3-(imidazol-4-yl)-2-oxopropyl dihydrogen phosphate + L-glutamate => 2-oxoglutarate + L-histidinol phosphate  (cytoplasm)
   Genes: YALI0E01254g
   Note: Reaction included due to orthology and bidirectional BLAST with S. cerevisiae gene, added by getModelFromHomology

11. L-erythro-4-hydroxyglutamate:2-oxoglutarate aminotransferase, EC 2.6.1.1
   2-oxoglutarate + erythro-4-hydroxy-L-glutamic acid => L-glutamate + 4-hydroxy-2-oxoglutarate  (cytoplasm)
   Genes: YALI0B02178g or YALI0F29337g
   Note: Reaction included due to bidirectional BLAST with S. cerevisiae gene, added by getModelFromHomology

12. phenylalanine transaminase, EC 2.6.1.39, 2.6.1.57
   2-oxoglutarate + L-phenylalanine <=> keto-phenylpyruvate + L-glutamate  (cytoplasm)
   Genes: YALI0E20977g
   Evidence: PMID 9491082, 9491083
   Note: Reaction included due to orthology and bidirectional BLAST with S. cerevisiae gene, added by getModelFromHomology

13. phenylalanine transaminase, EC 2.6.1.57, 2.6.1.7
   L-phenylalanine + pyruvate <=> keto-phenylpyruvate + L-alanine  (cytoplasm)
   Genes: YALI0C05258g
   Evidence: PMID 9491082, 9491083
   Note: Reaction included due to orthology with S. cerevisiae gene, added by getModelFromHomology

14. tryptophan transaminase, EC 2.6.1.57, 2.6.1.7
   keto-phenylpyruvate + L-tryptophan => indole-3-pyruvate + L-phenylalanine  (cytoplasm)
   Genes: YALI0C05258g
   Evidence: PMID 9491082, 9491083
   Note: Reaction included due to orthology with S. cerevisiae gene, added by getModelFromHomology

15. tyrosine transaminase, EC 2.6.1.57, 2.6.1.7
   3-(4-hydroxyphenyl)pyruvate + L-alanine <=> L-tyrosine + pyruvate  (cytoplasm)
   Genes: YALI0C05258g
   Evidence: PMID 9491082, 9491083
   Note: Reaction included due to orthology with S. cerevisiae gene, added by getModelFromHomology

16. tryptophan transaminase, EC 2.6.1.39, 2.6.1.57
   2-oxoglutarate + L-tryptophan => indole-3-pyruvate + L-glutamate  (cytoplasm)
   Genes: YALI0E20977g
   Evidence: PMID 9491082, 9491083
   Note: Reaction included due to orthology and bidirectional BLAST with S. cerevisiae gene, added by getModelFromHomology

17. 4-hydroxyphenylpyruvate dioxygenase, EC 1.13.11.27
   3-(4-hydroxyphenyl)pyruvate + oxygen => carbon dioxide + homogentisate  (cytoplasm)
   Genes: YALI0B21846g
   Note: Manual curation from iYali4

18. homogentisate 1,2-dioxygenase, EC 1.13.11.5
   oxygen + homogentisate => H+ + 4-maleyl-acetoacetate  (cytoplasm)
   Note: Manual curation from iYali4

19. maleylacetoacetate isomerase, EC 5.2.1.2
   4-maleyl-acetoacetate <=> 4-fumaryl-acetoacetate  (cytoplasm)
   Note: Manual curation from iYali4

20. fumarylacetoacetase, EC 3.7.1.2
   H2O + 4-fumaryl-acetoacetate => fumarate + H+ + acetoacetate  (cytoplasm)
   Note: Manual curation from iYali4

21. shikimate kinase, EC 1.1.1.25, 2.5.1.19, 2.7.1.71, 4.2.1.10, 4.2.3.4
   ATP + shikimate => 3-phosphoshikimic acid + ADP + H+  (cytoplasm)
   Genes: YALI0F12639g
   Evidence: PMID 6355828
   Note: Reaction included due to orthology and bidirectional BLAST with S. cerevisiae gene, added by getModelFromHomology

22. 3-phosphoshikimate 1-carboxyvinyltransferase, EC 1.1.1.25, 2.5.1.19, 2.7.1.71, 4.2.1.10, 4.2.3.4
   3-phosphoshikimic acid + phosphoenolpyruvate => 5-O-(1-carboxyvinyl)-3-phosphoshikimic acid + phosphate  (cytoplasm)
   Genes: YALI0F12639g
   Evidence: PMID 6355828
   Note: Reaction included due to orthology and bidirectional BLAST with S. cerevisiae gene, added by getModelFromHomology

23. chorismate synthase, EC 4.2.3.5
   5-O-(1-carboxyvinyl)-3-phosphoshikimic acid => chorismate + phosphate  (cytoplasm)
   Genes: YALI0D17930g
   Evidence: PMID 8971708
   Note: Reaction included due to orthology and bidirectional BLAST with S. cerevisiae gene, added by getModelFromHomology

24. anthranilate synthase, EC 4.1.3.27
   chorismate + L-glutamine => anthranilate + H+ + L-glutamate + pyruvate  (cytoplasm)
   Genes: YALI0E14751g and YALI0D11110g
   Evidence: PMID 8001582
   Note: Reaction included due to orthology and bidirectional BLAST with S. cerevisiae gene, added by getModelFromHomology

25. anthranilate phosphoribosyltransferase, EC 2.4.2.18
   anthranilate + PRPP => diphosphate + N-(5-phospho-beta-D-ribosyl)anthranilate  (cytoplasm)
   Genes: YALI0D27170g
   Note: Reaction included due to orthology and bidirectional BLAST with S. cerevisiae gene, added by getModelFromHomology

26. phosphoribosylanthranilate isomerase, EC 5.3.1.24
   N-(5-phospho-beta-D-ribosyl)anthranilate => 1-(2-carboxyphenylamino)-1-deoxy-D-ribulose 5-phosphate  (cytoplasm)
   Genes: YALI0B07667g
   Evidence: PMID 348687
   Note: Reaction included due to bidirectional BLAST with S. cerevisiae gene, added by getModelFromHomology

27. indole-3-glycerol-phosphate synthase, EC 4.1.1.48, 4.1.3.27
   1-(2-carboxyphenylamino)-1-deoxy-D-ribulose 5-phosphate + H+ => 1-C-(indol-3-yl)glycerol 3-phosphate + carbon dioxide + H2O  (cytoplasm)
   Genes: YALI0D11110g
   Evidence: PMID 6323449
   Note: Reaction included due to orthology and bidirectional BLAST with S. cerevisiae gene, added by getModelFromHomology

28. tryptophan synthase (indoleglycerol phosphate), EC 4.2.1.20
   1-C-(indol-3-yl)glycerol 3-phosphate + L-serine => glyceraldehyde 3-phosphate + H2O + L-tryptophan  (cytoplasm)
   Genes: YALI0F24893g
   Evidence: PMID 6342605
   Note: Reaction included due to orthology and bidirectional BLAST with S. cerevisiae gene, added by getModelFromHomology

29. chorismate mutase, EC 5.4.99.5
   chorismate => prephenate  (cytoplasm)
   Genes: YALI0E17479g
   Evidence: PMID 3027508
   Note: Reaction included due to orthology and bidirectional BLAST with S. cerevisiae gene, added by getModelFromHomology

30. prephenate dehydratase, EC 4.2.1.51
   H+ + prephenate => carbon dioxide + H2O + keto-phenylpyruvate  (cytoplasm)
   Genes: YALI0B17336g
   Evidence: PMID 7502583
   Note: Reaction included due to orthology with S. cerevisiae gene, added by getModelFromHomology

31. aspartate transaminase, EC 2.6.1.1
   L-glutamate + oxaloacetate => 2-oxoglutarate + L-aspartate  (mitochondrion)
   Genes: YALI0B02178g or YALI0F29337g
   Evidence: PMID 1482685
   Note: Reaction included due to orthology with S. cerevisiae gene

32. L-erythro-4-hydroxyglutamate:2-oxoglutarate aminotransferase, EC 2.6.1.1
   2-oxoglutarate + erythro-4-hydroxy-L-glutamic acid => L-glutamate + 4-hydroxy-2-oxoglutarate  (mitochondrion)
   Genes: YALI0B02178g or YALI0F29337g
   Note: Reaction included due to orthology with S. cerevisiae gene

33. aspartate transaminase, EC 2.6.1.1
   2-oxoglutarate + L-aspartate <=> L-glutamate + oxaloacetate  (peroxisome)
   Genes: YALI0B02178g or YALI0F29337g
   Evidence: PMID 9288922
   Note: Reaction included due to bidirectional BLAST with S. cerevisiae gene, added by getModelFromHomology

34. tyrosine transaminase, EC 2.6.1.1
   3-(4-hydroxyphenyl)pyruvate + L-glutamate => 2-oxoglutarate + L-tyrosine  (peroxisome)
   Genes: YALI0B02178g or YALI0F29337g
   Note: Reaction included due to bidirectional BLAST with S. cerevisiae gene, added by getModelFromHomology

35. L-erythro-4-hydroxyglutamate:2-oxoglutarate aminotransferase, EC 2.6.1.1
   2-oxoglutarate + erythro-4-hydroxy-L-glutamic acid => 4-hydroxy-2-oxoglutarate + L-glutamate  (peroxisome)
   Genes: YALI0B02178g or YALI0F29337g
   Note: Reaction included due to bidirectional BLAST with S. cerevisiae gene, added by getModelFromHomology

Genes: YALI0E08360g, YALI0E20977g, YALI0E28787g, YALI0B20020g, YALI0C06952g, YALI0F12639g, YALI0D27170g, YALI0E14751g, YALI0D11110g, YALI0B02178g, YALI0F29337g, YALI0E17479g, YALI0D17930g, YALI0E01254g, YALI0B07667g, YALI0B17336g, YALI0F17644g, YALI0F24893g, YALI0C05258g, YALI0B21846g

Subsystem: Phenylalanine, tyrosine and tryptophan biosynthesis